Pathway: Quorum sensing - Bifidobacterium animalis subsp. lactis V9
KEGG pathway blv02024
Organism: Bifidobacterium animalis subsp. lactis V9 (Prokaryotes > Bacteria > Actinomycetota > Bifidobacterium)
Genes are placed on KEGG's reference pathway by orthology. The organism may not use every step.
Class: Cellular Processes > Cellular community - prokaryotes

[Interactions and regulation (reference wiring, genes placed by orthology)]
- BalV_0561 [luxS] is linked to R-THMF (relation type not given).

[Genes]
- BalV_0561: S-ribosylhomocysteinase [K07173; EC 4.4.1.21]
- BalV_0756: Anthranilate/para-aminobenzoate synthases component I [K01657; EC 4.1.3.27]
- BalV_1341: glycosyltransferase [K12990; EC 2.4.1.-]
- BalV_1348: glycosyl transferase, group 2 family protein [K12990; EC 2.4.1.-]
- BalV_1359: putative glycosyltransferase [K12990; EC 2.4.1.-]
- BalV_1360: glycosyl transferase family protein [K12990; EC 2.4.1.-]
- BalV_0326: phospho-2-dehydro-3-deoxyheptonate aldolase [K01626; EC 2.5.1.54]
- BalV_0328: 3-deoxy-D-arabino-heptulosonate 7-phosphate(DAHP) synthase [K01626; EC 2.5.1.54]
- BalV_0424: hypothetical protein [K20265]
- BalV_0132: branched-chain amino acid transport system substrate-binding protein [K01999]
- BalV_0171: branched-chain amino acid transport system substrate-binding protein [K01999]
- BalV_0128: branched-chain amino acid ABC-type transport system permease component [K01997]
- BalV_0129: branched-chain amino acid transport system permease protein [K01998]
- BalV_0130: branched-chain amino acid transport systemATP-binding protein [K01995]
- BalV_0131: ABC-type branched-chain amino acid transport systems ATPase component [K01996]
- long-chain-fatty-acid--CoA ligase (BalV_0655): long-chainacyl-CoA synthetase [K01897; EC 6.2.1.3]
- BalV_0743: long-chain-fatty acid CoA ligase [K01897; EC 6.2.1.3]
- BalV_0869: long-chain-fatty-acid-CoA ligase [K01897; EC 6.2.1.3]
- BalV_1363: long-chain-fatty acid CoA ligase [K01897; EC 6.2.1.3]
- BalV_1315: transcriptional regulator [K10914]
- BalV_1405: secreted beta-mannosidase [K01218; EC 3.2.1.78]
- BalV_1109: ABC-type oligopeptide transport system periplasmic component [K15580]
- BalV_1244: ABC-type transpoter [K15580]
- BalV_1108: ABC-type dipeptide/oligopeptide/nickel transport systems permease component [K15581]
- BalV_1107: peptide ABC transporter permease [K15582]
- BalV_1106: dipeptide transport ATP-binding protein [K10823, K15583]
- BalV_0535: ABC-type dipeptide transport system periplasmic component [K02035]
- BalV_1418: ABC transporter solute-binding protein [K02035]
- BalV_0536: peptide ABC transporter permease [K02033]
- BalV_1159: ABC-type dipeptide/oligopeptide/nickel transport systems permease component [K02033]
- BalV_0537: peptide ABC transporter permease [K02034]
- BalV_1158: peptide ABC transporter permease [K02034]
- BalV_0538: peptide ABC transporter ATP-binding protein [K02031]
- BalV_1157: ABC-type peptide transport system ATPase component [K02031]
- BalV_0539: ABC-type oligopeptide transport system ATPase component [K02032]
- BalV_1569: Preprotein translocase subunit [K03217]
- secE (BalV_0298): preprotein translocase subunit SecE [K03073]
- BalV_0815: hypothetical protein [K03075]
- BalV_0387: preprotein translocase subunit SecY [K03076]
- BalV_0790: hypothetical protein [K03210]
- BalV_1070: preprotein translocase subunit SecA [K03070; EC 7.4.2.8]
- BalV_0184: FtsY signal recognition particle [K03110]
- BalV_0264: signal recognition particle protein [K03106; EC 3.6.5.4]
